A KEGG organism pathway
Organism: Desulfofustis limnaeus (Prokaryotes > Bacteria > Thermodesulfobacteriota > Desulfofustis) (part 2 of 2)
Genes are placed on KEGG's reference pathway by orthology. The organism may not use every step.

Further reactions
Phenylpyruvate <=> L-Phenylalanine. L-Phenylalanine + 2-Oxoglutarate <=> Phenylpyruvate + L-Glutamate (R00694, EC 2.6.1.1, 2.6.1.9). Catalysed by aspartate aminotransferase: aspC (DPPLL_09370); histidinol-phosphate aminotransferase: hisC_1, hisC2, hisC_2; aspartate aminotransferase: DPPLL_12030.
Fe-coproporphyrin III <=> Heme. Fe-coproporphyrin III + 2 S-Adenosyl-L-methionine <=> Heme + 2 CO2 + 2 5'-Deoxyadenosine + 2 L-Methionine (R12002, EC 1.3.98.6). Catalysed by AdoMet-dependent heme synthase: DPPLL_09910.
L-Arogenate <=> L-Phenylalanine. L-Arogenate <=> L-Phenylalanine + H2O + CO2 (R00691, EC 4.2.1.51). Catalysed by chorismate mutase / prephenate dehydratase: DPPLL_15430.
L-Glutamate + L-Cysteine => gamma-L-Glutamyl-L-cysteine. ATP + L-Glutamate + L-Cysteine <=> ADP + Orthophosphate + gamma-L-Glutamyl-L-cysteine (R00894, EC 6.3.2.2). Catalysed by glutamate---cysteine ligase: gshA (DPPLL_00560).
trans,trans-Farnesyl diphosphate <=> di-trans,poly-cis-Undecaprenyl diphosphate. trans,trans-Farnesyl diphosphate + 8 Isopentenyl diphosphate <=> di-trans,poly-cis-Undecaprenyl diphosphate + 8 Diphosphate (R06447, EC 2.5.1.31). Catalysed by undecaprenyl diphosphate synthase: uppS (DPPLL_05290).
trans,trans-Farnesyl diphosphate <=> all-trans-Octaprenyl diphosphate. trans,trans-Farnesyl diphosphate + 5 Isopentenyl diphosphate <=> all-trans-Octaprenyl diphosphate + 5 Diphosphate (R09248, EC 2.5.1.90). Catalysed by octaprenyl-diphosphate synthase: ispB (DPPLL_02410).
S-Farnesyl protein <=> Protein C-terminal S-farnesyl-L-cysteine. S-Farnesyl protein + H2O <=> Protein C-terminal S-farnesyl-L-cysteine + Peptide (R09845, EC 3.4.24.84). Catalysed by STE24 endopeptidase: DPPLL_11180.
Acyl-carrier protein + Malonyl-CoA <=> Malonyl-[acyl-carrier protein]. Malonyl-CoA + Acyl-carrier protein <=> CoA + Malonyl-[acyl-carrier protein] (R01626, EC 2.3.1.39). Catalysed by [acyl-carrier-protein] S-malonyltransferase: fabD (DPPLL_13190).
Acetyl-CoA <=> Malonyl-CoA. ATP + Acetyl-CoA + HCO3- <=> ADP + Orthophosphate + Malonyl-CoA (R00742, EC 6.4.1.2). Catalysed by acetyl-CoA carboxylase carboxyl transferase subunit alpha: DPPLL_28860.
Acetate <=> Acetyl-CoA. ATP + Acetate + CoA <=> AMP + Diphosphate + Acetyl-CoA (R00235, EC 6.2.1.1). Catalysed by acetyl-CoA synthetase: acsA_1 (DPPLL_01490), acs_1 (DPPLL_04300), acsA_2 (DPPLL_32830).
Propanoyl-CoA + Acetyl-CoA <=> 2-Methylacetoacetyl-CoA. Propanoyl-CoA + Acetyl-CoA <=> CoA + 2-Methylacetoacetyl-CoA (R00927, EC 2.3.1.16). Catalysed by acetyl-CoA acyltransferase: DPPLL_26810.
Malonyl-CoA <=> Dodecanoyl-[acyl-carrier protein]. Malonyl-CoA + Acetyl-CoA <=> Dodecanoyl-[acyl-carrier protein] (R11671). Catalysed by 3-oxoacyl-[acyl-carrier protein] reductase: fabG_1 (DPPLL_06640), DPPLL_10880, DPPLL_14130, fabG_2 (DPPLL_16210), DPPLL_25600; enoyl-[acyl-carrier protein] reductase I: fabI (DPPLL_34240); [acyl-carrier-protein] S-malonyltransferase: fabD.
L-Aspartate <=> Oxaloacetate. L-Aspartate + 2-Oxoglutarate <=> Oxaloacetate + L-Glutamate (R00355, EC 2.6.1.1). Catalysed by aspartate aminotransferase: aspC; aspartate aminotransferase: DPPLL_12030.
Pyruvate <=> Phosphoenolpyruvate. ATP + Pyruvate + H2O <=> AMP + Phosphoenolpyruvate + Orthophosphate (R00199, EC 2.7.9.2). Catalysed by pyruvate, water dikinase: DPPLL_13520, DPPLL_19500.
Pyruvate <=> Phosphoenolpyruvate. ATP + Pyruvate <=> ADP + Phosphoenolpyruvate (R00200, EC 2.7.1.40). Catalysed by pyruvate kinase: DPPLL_25070, DPPLL_32840.
Pyruvate <=> Acetyl-CoA. Pyruvate + CoA + NAD+ <=> Acetyl-CoA + CO2 + NADH + H+ (R00209, EC 1.2.1.104). Catalysed by pyruvate dehydrogenase E1 component subunit alpha: bkdA (DPPLL_26180), pdhA (DPPLL_32820); pyruvate dehydrogenase E1 component subunit beta: bkdB (DPPLL_26170), acoB (DPPLL_32810); pyruvate dehydrogenase E1 component: aceE (DPPLL_11580); dihydrolipoyl dehydrogenase: lpdA, lpd; pyruvate dehydrogenase E2 component (dihydrolipoyllysine-residue acetyltransferase): pdhB (DPPLL_11570), DPPLL_26160, DPPLL_32800.
Pyruvate <=> Acetyl-CoA. 2 Reduced ferredoxin + Acetyl-CoA + CO2 + 2 H+ <=> 2 Oxidized ferredoxin + Pyruvate + CoA (R01196, EC 1.2.7.1, 1.2.7.11). Catalysed by pyruvate ferredoxin oxidoreductase delta subunit: DPPLL_27240; 2-oxoglutarate/2-oxoacid ferredoxin oxidoreductase subunit alpha: DPPLL_15700, DPPLL_33600; 2-oxoglutarate/2-oxoacid ferredoxin oxidoreductase subunit beta: DPPLL_15710, DPPLL_33610; pyruvate-ferredoxin/flavodoxin oxidoreductase: poR (DPPLL_22600).
Oxaloacetate <=> Phosphoenolpyruvate. GTP + Oxaloacetate <=> GDP + Phosphoenolpyruvate + CO2 (R00431, EC 4.1.1.32). Catalysed by phosphoenolpyruvate carboxykinase (GTP): DPPLL_04670.
Oxaloacetate <=> Phosphoenolpyruvate. ITP + Oxaloacetate <=> IDP + Phosphoenolpyruvate + CO2 (R00726, EC 4.1.1.32). Catalysed by phosphoenolpyruvate carboxykinase (GTP): DPPLL_04670.
4-Coumarate <=> 4-Hydroxystyrene. 4-Coumarate <=> 4-Hydroxystyrene + CO2 (R02952, EC 4.1.1.102). Catalysed by flavin prenyltransferase: ubiX.
Sinapyl alcohol <=> Syringyl lignin (R03919, EC 1.11.1.21). Catalysed by catalase-peroxidase: katG (DPPLL_03780).
L-Tyrosine <=> 3-(4-Hydroxyphenyl)pyruvate. L-Tyrosine + 2-Oxoglutarate <=> 3-(4-Hydroxyphenyl)pyruvate + L-Glutamate (R00734, EC 2.6.1.1, 2.6.1.9). Catalysed by aspartate aminotransferase: aspC; histidinol-phosphate aminotransferase: hisC_1, hisC2, hisC_2; aspartate aminotransferase: DPPLL_12030.
Coniferyl alcohol <=> Guaiacyl lignin (R02596, EC 1.11.1.21). Catalysed by catalase-peroxidase: katG.
4-Coumaryl alcohol <=> p-Hydroxyphenyl lignin (R04007, EC 1.11.1.21). Catalysed by catalase-peroxidase: katG.
Dimethylallyl diphosphate <=> tRNA containing 6-isopentenyladenosine. Dimethylallyl diphosphate + tRNA adenine <=> Diphosphate + tRNA containing 6-isopentenyladenosine (R01122, EC 2.5.1.75). Catalysed by tRNA dimethylallyltransferase: DPPLL_15790.
Dimethylallyl diphosphate <=> 1-Hydroxy-2-methyl-2-butenyl 4-diphosphate. Dimethylallyl diphosphate + 2 Oxidized ferredoxin + H2O <=> 1-Hydroxy-2-methyl-2-butenyl 4-diphosphate + 2 Reduced ferredoxin + 2 H+ (R08210, EC 1.17.7.4). Catalysed by 4-hydroxy-3-methylbut-2-en-1-yl diphosphate reductase: ispH1.
Chorismate <=> 3-[(1-Carboxyvinyl)oxy]benzoate. Chorismate <=> 3-[(1-Carboxyvinyl)oxy]benzoate + H2O (R10666, EC 4.2.1.151). Catalysed by chorismate dehydratase: mqnA (DPPLL_14020).
3-[(1-Carboxyvinyl)oxy]benzoate <=> 6-Amino-6-deoxyfutalosine. S-Adenosyl-L-methionine + 3-[(1-Carboxyvinyl)oxy]benzoate + H2O <=> 6-Amino-6-deoxyfutalosine + L-Methionine + HCO3- (R10667, EC 2.5.1.120). Catalysed by aminodeoxyfutalosine synthase: mqnE (DPPLL_14000).
Dehypoxanthine futalosine <=> Cyclic dehypoxanthine futalosine. Dehypoxanthine futalosine + S-Adenosyl-L-methionine <=> Cyclic dehypoxanthine futalosine + 5'-Deoxyadenosine + L-Methionine (R08588, EC 1.21.98.1). Catalysed by cyclic dehypoxanthinyl futalosine synthase: mqnC (DPPLL_14010).
Cyclic dehypoxanthine futalosine <=> 1,4-Dihydroxy-6-naphthoate. Cyclic dehypoxanthine futalosine <=> 1,4-Dihydroxy-6-naphthoate + Glycerone (R08589, EC 4.1.99.29). Catalysed by 5,8-dihydroxy-2-naphthoate synthase: mqnD (DPPLL_08000).
Menaquinone <=> Menaquinol. Menaquinone + H+ + NADH <=> Menaquinol + NAD+ (R02964, EC 1.6.5.2). Catalysed by NAD(P)H dehydrogenase (quinone): DPPLL_09720.
Futalosine <=> Dehypoxanthine futalosine. Futalosine + H2O <=> Dehypoxanthine futalosine + Hypoxanthine (R08587, EC 3.2.2.26). Catalysed by futalosine hydrolase: mqnB (DPPLL_07990).
Phylloquinol <=> Phylloquinone. Phylloquinone + NADH + H+ <=> Phylloquinol + NAD+ (R03816, EC 1.6.5.2). Catalysed by NAD(P)H dehydrogenase (quinone): DPPLL_09720.
(R)-2-Hydroxybutane-1,2,4-tricarboxylate <=> (Z)-But-1-ene-1,2,4-tricarboxylate. (R)-2-Hydroxybutane-1,2,4-tricarboxylate <=> (Z)-But-1-ene-1,2,4-tricarboxylate + H2O (R03444, EC 4.2.1.114). Catalysed by methanogen homoaconitase large subunit: DPPLL_22760.
2-Oxoglutarate <=> Succinyl-CoA. 2 Reduced ferredoxin + Succinyl-CoA + CO2 + 2 H+ <=> 2 Oxidized ferredoxin + 2-Oxoglutarate + CoA (R01197, EC 1.2.7.11, 1.2.7.3). Catalysed by 2-oxoglutarate/2-oxoacid ferredoxin oxidoreductase subunit alpha: DPPLL_15700, DPPLL_33600; 2-oxoglutarate/2-oxoacid ferredoxin oxidoreductase subunit beta: DPPLL_15710, DPPLL_33610; 2-oxoglutarate ferredoxin oxidoreductase subunit delta: DPPLL_15690; 2-oxoglutarate ferredoxin oxidoreductase subunit gamma: korC (DPPLL_15720).
2-Oxoglutarate <=> Succinyl-CoA. 2-Oxoglutarate + CoA + NAD+ <=> Succinyl-CoA + CO2 + NADH + H+ (R08549, EC 1.2.1.105). Catalysed by dihydrolipoyl dehydrogenase: lpdA, lpd.
L-Glutamate <=> 2-Oxoglutarate. 2 L-Glutamate + NADP+ <=> L-Glutamine + 2-Oxoglutarate + NADPH + H+ (R00114, EC 1.4.1.13). Catalysed by glutamate synthase (NADPH) large chain: DPPLL_21670, gltB (DPPLL_28920); glutamate synthase (NADPH) small chain: gltA_3 (DPPLL_26930), gltD (DPPLL_28910).
L-Glutamate <=> L-Glutamyl 5-phosphate. ATP + L-Glutamate <=> ADP + L-Glutamyl 5-phosphate (R00239, EC 2.7.2.11). Catalysed by glutamate 5-kinase: proB (DPPLL_14910).
L-Glutamate <=> N-Acetyl-L-glutamate. Acetyl-CoA + L-Glutamate <=> CoA + N-Acetyl-L-glutamate (R00259, EC 2.3.1.1). Catalysed by amino-acid N-acetyltransferase: DPPLL_19280; glutamate N-acetyltransferase / amino-acid N-acetyltransferase: argJ (DPPLL_19230).
N-Acetyl-L-glutamate <=> N-Acetyl-L-glutamate 5-phosphate. ATP + N-Acetyl-L-glutamate <=> ADP + N-Acetyl-L-glutamate 5-phosphate (R02649, EC 2.7.2.8). Catalysed by acetylglutamate kinase: argB (DPPLL_35300).
Uroporphyrinogen I <=> Coproporphyrinogen I. Uroporphyrinogen I <=> Coproporphyrinogen I + 4 CO2 (R04972, EC 4.1.1.37). Catalysed by uroporphyrinogen decarboxylase: hemE.
Coproporphyrinogen III <=> Coproporphyrin III. Coproporphyrinogen III + 3 Oxygen <=> Coproporphyrin III + 3 Hydrogen peroxide (R04178, EC 1.3.3.15). Catalysed by protoporphyrinogen/coproporphyrinogen III oxidase: hemG.
Protoporphyrin <=> Magnesium protoporphyrin. ATP + Protoporphyrin + Magnesium cation + H2O <=> ADP + Orthophosphate + Magnesium protoporphyrin + 2 H+ (R03877, EC 6.6.1.1). Catalysed by magnesium chelatase subunit I: DPPLL_22910.
3-Phospho-D-glycerate <=> 3-Phospho-D-glyceroyl phosphate. ATP + 3-Phospho-D-glycerate <=> ADP + 3-Phospho-D-glyceroyl phosphate (R01512, EC 2.7.2.3). Catalysed by phosphoglycerate kinase: pgk (DPPLL_29270).
3-Phospho-D-glycerate <=> 3-Phosphonooxypyruvate. 3-Phospho-D-glycerate + NAD+ <=> 3-Phosphonooxypyruvate + NADH + H+ (R01513, EC 1.1.1.95). Catalysed by D-3-phosphoglycerate dehydrogenase / 2-oxoglutarate reductase: serA (DPPLL_19040), DPPLL_21880.
L-Serine <=> Pyruvate. L-Serine <=> Pyruvate + Ammonia (R00220, EC 4.3.1.17). Catalysed by L-serine dehydratase: DPPLL_00150.
O-Phospho-L-serine <=> 3-Phosphonooxypyruvate. O-Phospho-L-serine + 2-Oxoglutarate <=> 3-Phosphonooxypyruvate + L-Glutamate (R04173, EC 2.6.1.52). Catalysed by phosphoserine aminotransferase: serC (DPPLL_15760).
2-(2'-Methylthio)ethylmalic acid <=> 3-(2'-Methylthio)ethylmalic acid (R08620, EC 4.2.1.170). Catalysed by 3-isopropylmalate/(R)-2-methylmalate dehydratase large subunit: leuC_1, leuC_2.
2-Oxo-5-methylthiopentanoic acid <=> Homomethionine. 2-Oxo-5-methylthiopentanoic acid + L-Amino acid <=> Homomethionine + 2-Oxo acid (R08622, EC 2.6.1.-). Catalysed by branched-chain amino acid aminotransferase: ilvE_1, ilvE_2.
D-Glycerate <=> 2-Phospho-D-glycerate. D-Glycerate + ATP <=> 2-Phospho-D-glycerate + ADP (R08572, EC 2.7.1.165). Catalysed by glycerate 2-kinase: DPPLL_34000.
2-Phospho-D-glycerate <=> Phosphoenolpyruvate. 2-Phospho-D-glycerate <=> Phosphoenolpyruvate + H2O (R00658, EC 4.2.1.11). Catalysed by enolase 1/2/3: eno_1 (DPPLL_00770), eno_2 (DPPLL_28470).
2-Phospho-D-glycerate <=> 3-Phospho-D-glycerate (R01518, EC 5.4.2.12). Catalysed by 2,3-bisphosphoglycerate-independent phosphoglycerate mutase: gpmI (DPPLL_17980); 2,3-bisphosphoglycerate-independent phosphoglycerate mutase: apgM (DPPLL_32020).
Ammonia <=> Carbamoyl phosphate. ATP + Ammonia + HCO3- <=> ADP + Carbamoyl phosphate + H2O (R00150, EC 2.7.2.2). Catalysed by carbamate kinase: DPPLL_23060.
Ammonia <=> L-Glutamine. L-Glutamine + H2O <=> L-Glutamate + Ammonia (R00256, EC 6.3.5.5). Catalysed by carbamoyl-phosphate synthase large subunit: DPPLL_04030, carB; carbamoyl-phosphate synthase small subunit: carA.
L-Proline <=> (S)-1-Pyrroline-5-carboxylate. L-Proline + NAD+ <=> (S)-1-Pyrroline-5-carboxylate + NADH + H+ (R01248, EC 1.5.1.2). Catalysed by pyrroline-5-carboxylate reductase: proC (DPPLL_14300).
L-Proline <=> (S)-1-Pyrroline-5-carboxylate. L-Proline + NADP+ <=> (S)-1-Pyrroline-5-carboxylate + NADPH + H+ (R01251, EC 1.5.1.2). Catalysed by pyrroline-5-carboxylate reductase: proC.
L-Proline <=> (S)-1-Pyrroline-5-carboxylate. L-Proline + Quinone <=> (S)-1-Pyrroline-5-carboxylate + Hydroquinone (R01253, EC 1.5.5.2). Catalysed by proline dehydrogenase: putA (DPPLL_00100).
CDP-diacylglycerol <=> Phosphatidylserine. CDP-diacylglycerol + L-Serine <=> CMP + Phosphatidylserine (R01800, EC 2.7.8.8). Catalysed by CDP-diacylglycerol---serine O-phosphatidyltransferase: pssA (DPPLL_11100).
Phosphatidylserine <=> Phosphatidylethanolamine. Phosphatidylserine <=> Phosphatidylethanolamine + CO2 (R02055, EC 4.1.1.65). Catalysed by phosphatidylserine decarboxylase: psd (DPPLL_11110).
Phosphatidate <=> CDP-diacylglycerol. CTP + Phosphatidate <=> Diphosphate + CDP-diacylglycerol (R01799, EC 2.7.7.41). Catalysed by phosphatidate cytidylyltransferase: cdsA (DPPLL_05300).
Phosphatidate <=> 1-Acyl-sn-glycerol 3-phosphate. Phosphatidate + CoA <=> 1-Acyl-sn-glycerol 3-phosphate + Acyl-CoA (R02241, EC 2.3.1.51). Catalysed by 1-acyl-sn-glycerol-3-phosphate acyltransferase: DPPLL_06740, DPPLL_24360.
1,2-Diacyl-sn-glycerol <=> Phosphatidate. ATP + 1,2-Diacyl-sn-glycerol <=> ADP + Phosphatidate (R02240, EC 2.7.1.107). Catalysed by diacylglycerol kinase (ATP): DPPLL_02430, DPPLL_21020.
Phosphatidylcholine <=> (9Z,12Z,15Z)-Octadecatrienoic acid. Phosphatidylcholine + H2O <=> 1-Acyl-sn-glycero-3-phosphocholine + (9Z,12Z,15Z)-Octadecatrienoic acid (R07859, EC 3.1.1.4). Catalysed by phospholipase A1/A2: pldA (DPPLL_27770).
Phosphatidylcholine <=> (9Z,12Z,15Z)-Octadecatrienoic acid. Phosphatidylcholine + H2O <=> 2-Acyl-sn-glycero-3-phosphocholine + (9Z,12Z,15Z)-Octadecatrienoic acid (R07860, EC 3.1.1.32). Catalysed by phospholipase A1/A2: pldA.
ADP <=> ATP. ATP + NDP <=> ADP + Nucleoside triphosphate (R00331, EC 2.7.4.6). Catalysed by nucleoside-diphosphate kinase: ndk (DPPLL_15260).
L-Glutamate 5-semialdehyde <=> L-Glutamyl 5-phosphate. L-Glutamate 5-semialdehyde + Orthophosphate + NADP+ <=> L-Glutamyl 5-phosphate + NADPH + H+ (R03313, EC 1.2.1.41). Catalysed by glutamate-5-semialdehyde dehydrogenase: proA (DPPLL_14920).
N-Acetyl-L-glutamate 5-semialdehyde <=> N-Acetyl-L-glutamate 5-phosphate. N-Acetyl-L-glutamate 5-semialdehyde + Orthophosphate + NADP+ <=> N-Acetyl-L-glutamate 5-phosphate + NADPH + H+ (R03443, EC 1.2.1.38). Catalysed by N-acetyl-gamma-glutamyl-phosphate reductase: argC (DPPLL_11340).
S-Adenosylmethioninamine + Putrescine <=> Spermidine. S-Adenosylmethioninamine + Putrescine <=> 5'-Methylthioadenosine + Spermidine (R01920, EC 2.5.1.16). Catalysed by spermidine synthase: DPPLL_24990.
sn-Glycerol 3-phosphate <=> Glycerone phosphate. sn-Glycerol 3-phosphate + NAD+ <=> Glycerone phosphate + NADH + H+ (R00842, EC 1.1.1.94). Catalysed by glycerol-3-phosphate dehydrogenase (NAD(P)+): gpsA (DPPLL_34550).
sn-Glycerol 3-phosphate <=> Glycerone phosphate. sn-Glycerol 3-phosphate + NADP+ <=> Glycerone phosphate + NADPH + H+ (R00844, EC 1.1.1.94). Catalysed by glycerol-3-phosphate dehydrogenase (NAD(P)+): gpsA.
sn-Glycerol 3-phosphate <=> Glycerone phosphate. sn-Glycerol 3-phosphate + FAD <=> Glycerone phosphate + FADH2 (R00848, EC 1.1.5.3). Catalysed by glycerol-3-phosphate dehydrogenase: glpA (DPPLL_36920).
sn-Glycerol 3-phosphate <=> 1-Acyl-sn-glycerol 3-phosphate. Acyl phosphate + sn-Glycerol 3-phosphate <=> 1-Acyl-sn-glycerol 3-phosphate + Orthophosphate (R12241, EC 2.3.1.275). Catalysed by acyl phosphate:glycerol-3-phosphate acyltransferase: plsY (DPPLL_31620).
D-Ribulose 5-phosphate <=> D-Xylulose 5-phosphate (R01529, EC 5.1.3.1). Catalysed by ribulose-phosphate 3-epimerase: rpe (DPPLL_01080).
2-Polyprenyl-6-methoxy-1,4-benzoquinone <=> 2-Polyprenyl-3-methyl-6-methoxy-1,4-benzoquinone. 2-Polyprenyl-6-methoxy-1,4-benzoquinone + S-Adenosyl-L-methionine <=> 2-Polyprenyl-3-methyl-6-methoxy-1,4-benzoquinone + S-Adenosyl-L-homocysteine (R08774). Catalysed by demethylmenaquinone methyltransferase / 2-methoxy-6-polyprenyl-1,4-benzoquinol methylase: menG.
D-Fructose 6-phosphate <=> D-Fructose 1,6-bisphosphate. ATP + D-Fructose 6-phosphate <=> ADP + D-Fructose 1,6-bisphosphate (R00756, EC 2.7.1.11). Catalysed by ATP-dependent phosphofructokinase / diphosphate-dependent phosphofructokinase: DPPLL_20800, pfk-1 (DPPLL_24470).
D-Fructose 1,6-bisphosphate <=> Glycerone phosphate + D-Glyceraldehyde 3-phosphate (R01068, EC 4.1.2.13). Catalysed by fructose-bisphosphate aldolase, class II: DPPLL_18860.
D-Glyceraldehyde 3-phosphate <=> Glycerone phosphate (R01015, EC 5.3.1.1). Catalysed by triosephosphate isomerase (TIM): tpiA (DPPLL_01000), tpi (DPPLL_29260).
D-Glyceraldehyde 3-phosphate <=> 3-Phospho-D-glyceroyl phosphate. D-Glyceraldehyde 3-phosphate + Orthophosphate + NAD+ <=> 3-Phospho-D-glyceroyl phosphate + NADH + H+ (R01061, EC 1.2.1.12). Catalysed by glyceraldehyde 3-phosphate dehydrogenase (phosphorylating): DPPLL_01440, DPPLL_29290.
D-Ribose 5-phosphate <=> 5-Phospho-alpha-D-ribose 1-diphosphate. ATP + D-Ribose 5-phosphate <=> AMP + 5-Phospho-alpha-D-ribose 1-diphosphate (R01049, EC 2.7.6.1). Catalysed by ribose-phosphate pyrophosphokinase: prsA_1 (DPPLL_09950), prsA_2 (DPPLL_19010).
D-Ribose 5-phosphate <=> D-Ribulose 5-phosphate (R01056, EC 5.3.1.6). Catalysed by ribose 5-phosphate isomerase B: rpiB (DPPLL_10910).
D-Glyceraldehyde 3-phosphate + Sedoheptulose 7-phosphate <=> D-Erythrose 4-phosphate + D-Fructose 6-phosphate. Sedoheptulose 7-phosphate + D-Glyceraldehyde 3-phosphate <=> D-Erythrose 4-phosphate + D-Fructose 6-phosphate (R08575, EC 2.2.1.2). Catalysed by transaldolase: tal (DPPLL_35420).
D-Fructose 6-phosphate <=> D-Fructose 1,6-bisphosphate. D-Fructose 1,6-bisphosphate + H2O <=> D-Fructose 6-phosphate + Orthophosphate (R00762, EC 3.1.3.11). Catalysed by fructose-1,6-bisphosphatase III: fbp (DPPLL_18720).
D-Fructose 6-phosphate <=> D-Fructose 1,6-bisphosphate. Diphosphate + D-Fructose 6-phosphate <=> Orthophosphate + D-Fructose 1,6-bisphosphate (R00764, EC 2.7.1.90). Catalysed by ATP-dependent phosphofructokinase / diphosphate-dependent phosphofructokinase: DPPLL_20800, pfk-1.
L-2-Aminoadipate <=> 2-Oxoadipate. L-2-Aminoadipate + 2-Oxoglutarate <=> 2-Oxoadipate + L-Glutamate (R01939, EC 2.6.1.39). Catalysed by 2-aminoadipate transaminase: DPPLL_17950.
2-Oxoadipate <=> Glutaryl-CoA. 2-Oxoadipate + CoA + NAD+ <=> Glutaryl-CoA + CO2 + NADH + H+ (R01933, EC 1.2.1.-). Catalysed by dihydrolipoyl dehydrogenase: lpdA, lpd.
Glutaryl-CoA <=> Crotonoyl-CoA. Glutaryl-CoA + Electron-transferring flavoprotein <=> Crotonoyl-CoA + Reduced electron-transferring flavoprotein + CO2 (R02488, EC 1.3.8.6). Catalysed by glutaryl-CoA dehydrogenase: DPPLL_26890.
Indole <=> L-Tryptophan. L-Serine + Indole <=> L-Tryptophan + H2O (R00674, EC 4.2.1.20). Catalysed by tryptophan synthase alpha chain: trpA; tryptophan synthase beta chain: trpB1; tryptophan synthase beta chain: trpB.
L-Arginine <=> Urea + L-Ornithine. L-Arginine + H2O <=> L-Ornithine + Urea (R00551, EC 3.5.3.1). Catalysed by arginase: DPPLL_31120.
L-Arginine <=> Agmatine. L-Arginine <=> Agmatine + CO2 (R00566, EC 4.1.1.19). Catalysed by arginine decarboxylase: speA (DPPLL_34020).
Agmatine <=> N1-[(S)-3-amino-3-carboxypropyl]agmatine. N1-[(S)-3-amino-3-carboxypropyl]agmatine + NADP+ + H2O <=> Agmatine + L-Aspartate 4-semialdehyde + NADPH + H+ (R13291, EC 1.5.1.55). Catalysed by carboxyaminopropylagmatine dehydrogenase: lys1 (DPPLL_34030).
N1-[(S)-3-amino-3-carboxypropyl]agmatine <=> N1-(3-Aminopropyl)agmatine. N1-[(S)-3-amino-3-carboxypropyl]agmatine <=> N1-(3-Aminopropyl)agmatine + CO2 (R13284, EC 4.1.1.127). Catalysed by carboxyaminopropylagmatine decarboxylase: nspC (DPPLL_34040).
N1-(3-Aminopropyl)agmatine <=> Spermidine. N1-(3-Aminopropyl)agmatine + H2O <=> Spermidine + Urea (R10347, EC 3.5.3.24). Catalysed by N1-aminopropylagmatine ureohydrolase: DPPLL_34050.
(S)-Malate <=> Fumarate. (S)-Malate <=> Fumarate + H2O (R01082, EC 4.2.1.2). Catalysed by fumarate hydratase, class I: DPPLL_11820; fumarate hydratase, class II: fumC (DPPLL_11620).
D-Glucose 1-phosphate <=> alpha-D-Glucose 6-phosphate (R00959, EC 5.4.2.2). Catalysed by phosphomannomutase / phosphoglucomutase: xanA.
alpha-D-Glucose 6-phosphate <=> beta-D-Glucose 6-phosphate (R02739, EC 5.3.1.9). Catalysed by glucose-6-phosphate isomerase: pgi (DPPLL_01090).
beta-D-Glucose 6-phosphate <=> D-Glucono-1,5-lactone 6-phosphate. beta-D-Glucose 6-phosphate + NADP+ <=> D-Glucono-1,5-lactone 6-phosphate + NADPH + H+ (R02736, EC 1.1.1.363, 1.1.1.49). Catalysed by glucose-6-phosphate 1-dehydrogenase: zwf (DPPLL_06100).
D-Glucono-1,5-lactone 6-phosphate <=> 6-Phospho-D-gluconate. D-Glucono-1,5-lactone 6-phosphate + H2O <=> 6-Phospho-D-gluconate (R02035, EC 3.1.1.31). Catalysed by 6-phosphogluconolactonase: pgl (DPPLL_06090).
6-Phospho-D-gluconate <=> D-Ribulose 5-phosphate. 6-Phospho-D-gluconate + NADP+ <=> D-Ribulose 5-phosphate + CO2 + NADPH + H+ (R01528, EC 1.1.1.44). Catalysed by 6-phosphogluconate dehydrogenase: gnd (DPPLL_30250).
6-Phospho-D-gluconate <=> D-Ribulose 5-phosphate. 6-Phospho-D-gluconate + NAD+ <=> D-Ribulose 5-phosphate + CO2 + NADH + H+ (R10221, EC 1.1.1.343). Catalysed by 6-phosphogluconate dehydrogenase: gnd.
beta-D-Glucose 6-phosphate <=> D-Glucono-1,5-lactone 6-phosphate. beta-D-Glucose 6-phosphate + NAD+ <=> D-Glucono-1,5-lactone 6-phosphate + NADH + H+ (R10907, EC 1.1.1.363). Catalysed by glucose-6-phosphate 1-dehydrogenase: zwf.
alpha-D-Glucose 6-phosphate <=> beta-D-Fructose 6-phosphate (R02740, EC 5.3.1.9). Catalysed by glucose-6-phosphate isomerase: pgi.
alpha-D-Glucose 6-phosphate <=> D-Fructose 6-phosphate (R13199, EC 5.3.1.9). Catalysed by glucose-6-phosphate isomerase: pgi.
D-Glucose 1-phosphate <=> D-Glucose 6-phosphate (R08639, EC 5.4.2.2). Catalysed by phosphomannomutase / phosphoglucomutase: xanA.
D-Glucose 6-phosphate <=> D-Glucose. ATP + D-Glucose <=> ADP + D-Glucose 6-phosphate (R00299, EC 2.7.1.2). Catalysed by glucokinase: glk (DPPLL_33480).
D-Glucose 6-phosphate <=> D-Fructose 6-phosphate (R00771, EC 5.3.1.9). Catalysed by glucose-6-phosphate isomerase: pgi.
1D-myo-Inositol 3-phosphate <=> myo-Inositol. 1D-myo-Inositol 3-phosphate + H2O <=> myo-Inositol + Orthophosphate (R01187, EC 3.1.3.25). Catalysed by myo-inositol-1(or 4)-monophosphatase: suhB (DPPLL_11500).
Starch <=> D-Glucose 1-phosphate. Starch + Orthophosphate <=> Amylose + D-Glucose 1-phosphate (R02111, EC 2.4.1.1). Catalysed by glycogen phosphorylase: glgP (DPPLL_09190); 4-alpha-glucanotransferase: DPPLL_13980.
L-Homoserine <=> O-Succinyl-L-homoserine. Succinyl-CoA + L-Homoserine <=> CoA + O-Succinyl-L-homoserine (R01777, EC 2.3.1.46). Catalysed by homoserine O-acetyltransferase/O-succinyltransferase: metX (DPPLL_09160).
O-Succinyl-L-homoserine <=> Succinate + L-Cystathionine. O-Succinyl-L-homoserine + L-Cysteine <=> L-Cystathionine + Succinate (R03260, EC 2.5.1.48). Catalysed by cystathionine gamma-synthase: DPPLL_08540.
Succinate <=> Succinyl-CoA. ATP + Succinate + CoA <=> ADP + Orthophosphate + Succinyl-CoA (R00405, EC 6.2.1.5). Catalysed by succinyl-CoA synthetase alpha subunit: DPPLL_22660, sucD (DPPLL_38350); succinyl-CoA synthetase beta subunit: DPPLL_22680, sucC (DPPLL_38360).
Succinate <=> Fumarate. Quinone + Succinate <=> Hydroquinone + Fumarate (R02164, EC 1.3.5.1). Catalysed by succinate dehydrogenase flavoprotein subunit: sdhA_1 (DPPLL_15360), sdhA_2 (DPPLL_15650); succinate dehydrogenase iron-sulfur subunit: DPPLL_15370, DPPLL_15640; succinate dehydrogenase cytochrome b subunit: DPPLL_15660.
L-Threonine <=> Glycine. L-Threonine <=> Glycine + Acetaldehyde (R00751, EC 4.1.2.48). Catalysed by threonine aldolase: ltaE (DPPLL_31570), ltaA (DPPLL_37050).
Fe-coproporphyrin III <=> Coproporphyrin III. Fe-coproporphyrin III + 2 H+ <=> Coproporphyrin III + Fe2+ (R11329, EC 4.99.1.9). Catalysed by protoporphyrin/coproporphyrin ferrochelatase: hemH.
AMP <=> ADP. ATP + AMP <=> 2 ADP (R00127, EC 2.7.4.3). Catalysed by adenylate kinase: adk (DPPLL_32000).
IMP <=> 1-(5'-Phosphoribosyl)-5-formamido-4-imidazolecarboxamide. IMP + H2O <=> 1-(5'-Phosphoribosyl)-5-formamido-4-imidazolecarboxamide (R01127, EC 3.5.4.10). Catalysed by phosphoribosylaminoimidazolecarboxamide formyltransferase / IMP cyclohydrolase: DPPLL_02460.
IMP <=> Xanthosine 5'-phosphate. IMP + NAD+ + H2O <=> Xanthosine 5'-phosphate + NADH + H+ (R01130, EC 1.1.1.205). Catalysed by IMP dehydrogenase: guaB (DPPLL_33520).
Xanthosine 5'-phosphate <=> Xanthine. Xanthosine 5'-phosphate + Diphosphate <=> Xanthine + 5-Phospho-alpha-D-ribose 1-diphosphate (R02142, EC 2.4.2.22, 2.4.2.8). Catalysed by hypoxanthine phosphoribosyltransferase: b0125 (DPPLL_34790); xanthine phosphoribosyltransferase: gpt (DPPLL_31390).
Xanthosine 5'-phosphate <=> Xanthosine. Xanthosine 5'-phosphate + H2O <=> Xanthosine + Orthophosphate (R02719, EC 3.1.3.5). Catalysed by 5'/3'-nucleotidase: surE (DPPLL_34110).
Xanthosine <=> Xanthine. Xanthosine + Orthophosphate <=> Xanthine + alpha-D-Ribose 1-phosphate (R02297, EC 2.4.2.1). Catalysed by purine-nucleoside phosphorylase: DPPLL_21620.
Sulfate <=> Adenylyl sulfate. ATP + Sulfate <=> Diphosphate + Adenylyl sulfate (R00529, EC 2.7.7.4). Catalysed by sulfate adenylyltransferase: sopT (DPPLL_11160), sat (DPPLL_12770).
5-Phosphoribosylamine <=> 5-Phospho-alpha-D-ribose 1-diphosphate. 5-Phosphoribosylamine + Diphosphate + L-Glutamate <=> L-Glutamine + 5-Phospho-alpha-D-ribose 1-diphosphate + H2O (R01072, EC 2.4.2.14). Catalysed by amidophosphoribosyltransferase: DPPLL_04040, purF (DPPLL_36130).
L-Leucine <=> 4-Methyl-2-oxopentanoate. L-Leucine + 2-Oxoglutarate <=> 4-Methyl-2-oxopentanoate + L-Glutamate (R01090, EC 2.6.1.42). Catalysed by branched-chain amino acid aminotransferase: ilvE_1, ilvE_2.
Butanoyl-CoA <=> Crotonoyl-CoA. Butanoyl-CoA + FAD <=> FADH2 + Crotonoyl-CoA (R01175, EC 1.3.8.1). Catalysed by butyryl-CoA dehydrogenase: DPPLL_33140, DPPLL_33250.
alpha-D-Glucose <=> beta-D-Glucose (R01602, EC 5.1.3.3). Catalysed by aldose 1-epimerase: galM (DPPLL_31590).
beta-D-Glucose <=> beta-D-Glucose 6-phosphate. ATP + beta-D-Glucose <=> ADP + beta-D-Glucose 6-phosphate (R01600, EC 2.7.1.2). Catalysed by glucokinase: glk.
alpha-D-Glucose <=> alpha-D-Glucose 6-phosphate. ATP + alpha-D-Glucose <=> ADP + alpha-D-Glucose 6-phosphate (R01786, EC 2.7.1.2). Catalysed by glucokinase: glk.
N-Acetylornithine <=> N-Acetyl-L-glutamate 5-semialdehyde. N-Acetylornithine + 2-Oxoglutarate <=> N-Acetyl-L-glutamate 5-semialdehyde + L-Glutamate (R02283, EC 2.6.1.11). Catalysed by acetylornithine/N-succinyldiaminopimelate aminotransferase: argD (DPPLL_35310).
(S)-3-Hydroxybutanoyl-CoA <=> Crotonoyl-CoA. (S)-3-Hydroxybutanoyl-CoA <=> Crotonoyl-CoA + H2O (R03026, EC 4.2.1.150). Catalysed by short-chain-enoyl-CoA hydratase: crt (DPPLL_33150).
(S)-2-Methylbutanoyl-CoA <=> 2-Methylbut-2-enoyl-CoA. (S)-2-Methylbutanoyl-CoA + Acceptor <=> 2-Methylbut-2-enoyl-CoA + Reduced acceptor (R03172, EC 1.3.8.1). Catalysed by butyryl-CoA dehydrogenase: DPPLL_33140, DPPLL_33250.
5-Phosphoribosylamine <=> 5'-Phosphoribosylglycinamide. ATP + 5-Phosphoribosylamine + Glycine <=> ADP + Orthophosphate + 5'-Phosphoribosylglycinamide (R04144, EC 6.3.4.13). Catalysed by phosphoribosylamine---glycine ligase: DPPLL_16620.
5'-Phosphoribosylglycinamide <=> 5'-Phosphoribosyl-N-formylglycinamide. 10-Formyltetrahydrofolate + 5'-Phosphoribosylglycinamide <=> Tetrahydrofolate + 5'-Phosphoribosyl-N-formylglycinamide (R04325, EC 2.1.2.2). Catalysed by phosphoribosylglycinamide formyltransferase 1: purN (DPPLL_17860).
5'-Phosphoribosyl-N-formylglycinamide <=> 2-(Formamido)-N1-(5'-phosphoribosyl)acetamidine. ATP + 5'-Phosphoribosyl-N-formylglycinamide + L-Glutamine + H2O <=> ADP + Orthophosphate + 2-(Formamido)-N1-(5'-phosphoribosyl)acetamidine + L-Glutamate (R04463, EC 6.3.5.3). Catalysed by phosphoribosylformylglycinamidine synthase: purL (DPPLL_37210).
2-(Formamido)-N1-(5'-phosphoribosyl)acetamidine <=> Aminoimidazole ribotide. ATP + 2-(Formamido)-N1-(5'-phosphoribosyl)acetamidine <=> ADP + Orthophosphate + Aminoimidazole ribotide (R04208, EC 6.3.3.1). Catalysed by phosphoribosylformylglycinamidine cyclo-ligase: purM (DPPLL_16390).
1-(5-Phospho-D-ribosyl)-5-amino-4-imidazolecarboxylate <=> 1-(5'-Phosphoribosyl)-5-amino-4-(N-succinocarboxamide)-imidazole. ATP + 1-(5-Phospho-D-ribosyl)-5-amino-4-imidazolecarboxylate + L-Aspartate <=> ADP + Orthophosphate + 1-(5'-Phosphoribosyl)-5-amino-4-(N-succinocarboxamide)-imidazole (R04591, EC 6.3.2.6). Catalysed by phosphoribosylaminoimidazole-succinocarboxamide synthase: purC (DPPLL_14060).
1-(5'-Phosphoribosyl)-5-amino-4-(N-succinocarboxamide)-imidazole <=> 1-(5'-Phosphoribosyl)-5-amino-4-imidazolecarboxamide. 1-(5'-Phosphoribosyl)-5-amino-4-(N-succinocarboxamide)-imidazole <=> Fumarate + 1-(5'-Phosphoribosyl)-5-amino-4-imidazolecarboxamide (R04559, EC 4.3.2.2). Catalysed by adenylosuccinate lyase: DPPLL_15810.
1-(5'-Phosphoribosyl)-5-amino-4-imidazolecarboxamide <=> 1-(5'-Phosphoribosyl)-5-formamido-4-imidazolecarboxamide. 10-Formyltetrahydrofolate + 1-(5'-Phosphoribosyl)-5-amino-4-imidazolecarboxamide <=> Tetrahydrofolate + 1-(5'-Phosphoribosyl)-5-formamido-4-imidazolecarboxamide (R04560, EC 2.1.2.3). Catalysed by phosphoribosylaminoimidazolecarboxamide formyltransferase / IMP cyclohydrolase: DPPLL_02460.
Homoisocitrate <=> (Z)-But-1-ene-1,2,4-tricarboxylate. Homoisocitrate <=> (Z)-But-1-ene-1,2,4-tricarboxylate + H2O (R04371, EC 4.2.1.114). Catalysed by methanogen homoaconitase large subunit: DPPLL_22760.
2-Octaprenyl-6-methoxy-1,4-benzoquinone <=> 2-Octaprenyl-3-methyl-6-methoxy-1,4-benzoquinone. 2-Octaprenyl-6-methoxy-1,4-benzoquinone + S-Adenosyl-L-methionine <=> 2-Octaprenyl-3-methyl-6-methoxy-1,4-benzoquinone + S-Adenosyl-L-homocysteine (R04990). Catalysed by demethylmenaquinone methyltransferase / 2-methoxy-6-polyprenyl-1,4-benzoquinol methylase: menG.
UDP-glucose <=> D-Glucose 1-phosphate. UTP + D-Glucose 1-phosphate <=> Diphosphate + UDP-glucose (R00289, EC 2.7.7.9). Catalysed by UTP--glucose-1-phosphate uridylyltransferase: DPPLL_14730.
D-Fructose <=> D-Fructose 6-phosphate. ATP + D-Fructose <=> ADP + D-Fructose 6-phosphate (R00760, EC 2.7.1.4). Catalysed by fructokinase: DPPLL_38130.
UDP-glucose <=> Sucrose 6'-phosphate. UDP-glucose + D-Fructose 6-phosphate <=> UDP + Sucrose 6'-phosphate (R00766, EC 2.4.1.14). Catalysed by sucrose-phosphate synthase: sps (DPPLL_17650).
Sucrose <=> UDP-glucose. UDP-glucose + D-Fructose <=> UDP + Sucrose (R00806, EC 2.4.1.13). Catalysed by sucrose synthase: DPPLL_17640.
Enzyme N6-(dihydrolipoyl)lysine + NAD+ <=> Enzyme N6-(lipoyl)lysine + NADH + H+ (R07618, EC 1.8.1.4). Catalysed by dihydrolipoyl dehydrogenase: lpdA, lpd.

Other genes on the map
DPPLL_20770: pyruvate, phosphate dikinase [K01006; EC 2.7.9.1]
plsX (DPPLL_10830): phosphate acyltransferase [K03621; EC 2.3.1.274]
DPPLL_31110: hypothetical protein [K28013; EC 4.3.1.12]

Name of this pathway: Biosynthesis of secondary metabolites - Desulfofustis limnaeus
KEGG pathway dlm01110

Modules complete in this genome
Lysine biosynthesis, DAP aminotransferase pathway, aspartate => lysine (M00527)
Valine/isoleucine biosynthesis, pyruvate => valine / 2-oxobutanoate => isoleucine (M00019)
Cysteine biosynthesis, serine => cysteine (M00021)
Shikimate pathway, phosphoenolpyruvate + erythrose-4P => chorismate (M00022)
Tryptophan biosynthesis, chorismate => tryptophan (M00023)
Leucine biosynthesis, 2-oxoisovalerate => 2-oxoisocaproate (M00432)
dTDP-L-Rha biosynthesis, Glc-1P => dTDP-L-Rha (M00793)

Related pathways
Glycolysis / Gluconeogenesis; Citrate cycle (TCA cycle); Pentose phosphate pathway; Ascorbate and aldarate metabolism; Ubiquinone and other terpenoid-quinone biosynthesis; Arginine biosynthesis; Purine metabolism; Alanine, aspartate and glutamate metabolism; Glycine, serine and threonine metabolism; Monobactam biosynthesis; Cysteine and methionine metabolism; Valine, leucine and isoleucine degradation; Valine, leucine and isoleucine biosynthesis; Lysine biosynthesis; Carbapenem biosynthesis; Histidine metabolism; Tryptophan metabolism; Phenylalanine, tyrosine and tryptophan biosynthesis; Novobiocin biosynthesis; Phosphonate and phosphinate metabolism; Cyanoamino acid metabolism; Starch and sucrose metabolism; Streptomycin biosynthesis; Polyketide sugar unit biosynthesis; Acarbose and validamycin biosynthesis; Glycerophospholipid metabolism; alpha-Linolenic acid metabolism; Glyoxylate and dicarboxylate metabolism; Butanoate metabolism; Riboflavin metabolism; Pantothenate and CoA biosynthesis; Porphyrin metabolism; Terpenoid backbone biosynthesis; Biosynthesis of various antibiotics; Biosynthesis of various plant secondary metabolites
